Organism: Rattus norvegicus
Category: Metabolic

## Description
A triglyceride (TG, triacylglycerol, TAG, or triacylglyceride) is an ester derived from glycerol and three fatty acids. Triglycerides are the main constituents of body fat in humans and other animals, as well as vegetable fat. They are also present in the blood to enable the bidirectional transference of adipose fat and blood glucose from the liver, and are a major component of human skin oils (Wikipedia). De novo biosynthesis of triglycerides is also known as the phosphatidic acid pathway, and it is mainly associated with the liver and adipose tissue. All membrane-localized enzymes are coloured dark green in the image. First, dihydroxyacetone phosphate (or glycerone phosphate) from glycolysis is used by the cytosolic enzyme glycerol-3-phosphate dehydrogenase [NAD(+)] to synthesize sn-glycerol 3-phosphate. Second, the mitochondrial outer membrane enzyme glycerol-3-phosphate acyltransferase esterifies an acyl-group to the sn-1 position of sn-glycerol 3-phosphate to form 1-acyl-sn-glycerol 3-phosphate (lysophosphatidic acid or LPA). The next three steps are localized to the endoplasmic reticulum membrane. The enzyme 1-acyl-sn-glycerol-3-phosphate acyltransferase converts LPA into phosphatidic acid (1,2-diacyl-sn-glycerol 3-phosphate) by esterifying an acyl-group to the sn-2 position of the glycerol backbone. Next, magnesium-dependent phosphatidate phosphatase catalyzes the conversion of phosphatidic acid into diacylglycerol. Last, the enzyme diacylglycerol O-acyltransferase synthesizes triacylglycerol from diacylglycerol and a fatty acyl-CoA.

## Reactions
1. NADH + Dihydroxyacetone phosphate + Hydrogen Ion => NAD + Glycerol 3-phosphate; catalyst: Glycerol-3-phosphate dehydrogenase [NAD(+)], cytoplasmic (Gpd1l)
2. Eicosanoyl-CoA + Glycerol 3-phosphate => Coenzyme A + LPA(20:0/0:0); catalyst: Glycerol-3-phosphate acyltransferase 2, mitochondrial (Gpat2)
3. Transport: LPA(20:0/0:0) [Mitochondrial Outer Membrane] => LPA(20:0/0:0) [Endoplasmic Reticulum Membrane]
4. LPA(20:0/0:0) + Heneicosanoyl-CoA => Coenzyme A + PA(20:0/21:0); catalyst: 1-acylglycerol-3-phosphate O-acyltransferase 1
5. Water + PA(20:0/21:0) => DG(20:0/21:0/0:0) + Phosphate; catalyst: Lipin 2
6. Anteisotridecanoyl-CoA + DG(20:0/21:0/0:0) => Coenzyme A + TG(20:0/21:0/a-13:0); catalyst: Diacylglycerol O-acyltransferase (Dgat1)

## Linked pathways
Glycolysis via Dihydroxyacetone phosphate

## Proteins
Glycerol-3-phosphate dehydrogenase [NAD(+)] (Gpd1l, D3ZAP9); Glycerol-3-phosphate acyltransferase 2, mitochondrial (Gpat2, D3ZI76); 1-acylglycerol-3-phosphate O-acyltransferase 1; Lipin 2; Diacylglycerol O-acyltransferase 1 (Dgat1, Q9ERM3)

## Metabolites
Anteisotridecanoyl-CoA; Coenzyme A; DG(20:0/21:0/0:0); Dihydroxyacetone phosphate; Eicosanoyl-CoA; Glycerol 3-phosphate; Heneicosanoyl-CoA; Hydrogen Ion; LPA(20:0/0:0); NAD; NADH; PA(20:0/21:0); Phosphate; TG(20:0/21:0/a-13:0); Water

Pathway: De Novo Triacylglycerol Biosynthesis TG(20:0/21:0/a-13:0) (SMP0105525, PW106566)